Casini2022 - Methanothermobacter thermautotrophicus Z-245 (zoey-rw/soil_microbe_GEMs): Methanogenesis: B12 cofactor synthesis
Organism: Methanothermobacter thermautotrophicus
21 reactions and 18 genes.

- Sirohydrochlorin + Cobalt ion, Co2+_c <-> Cobalt-sirohydrochlorin, Cobalt-factor II + 2 Intracellular proton, H+_c in the cytosol. CbiX: Sirohydrochlorin cobalt chelatase (EC 4.99.1.3), encoded by cfbA [ISG36_06760].
- Cobalt-sirohydrochlorin, Cobalt-factor II + S-Adenosyl-L-methionine, SAM + reduced ferredoxin + 2 Intracellular proton, H+_c <-> Cobalt-precorrin 3 + S-Adenosyl-L-homocysteine, SAH + oxidized ferredoxin in the cytosol. CbiL: cobalt-precorrin-2 C(20)-methyltransferase (EC 2.1.1.151), encoded by cobI [ISG36_06520].
- Cobalt-precorrin 3 + S-Adenosyl-L-methionine, SAM <-> Cobalt-precorrin 4 + S-Adenosyl-L-homocysteine, SAH in the cytosol. CbiH: Precorrin-3B C17 methylase (EC 2.1.1.131), encoded by cobJ [ISG36_06790].
- S-Adenosyl-L-methionine, SAM + Cobalt-precorrin 4 <-> S-Adenosyl-L-homocysteine, SAH + Cobalt-precorrin 5A + Intracellular proton, H+_c in the cytosol. CbiF: Precorrin-4 methylase (EC 2.1.1.271), encoded by cobM [ISG36_02810].
- Cobalt-precorrin 5B + S-Adenosyl-L-methionine, SAM <-> Cobalt-precorrin 6A + S-Adenosyl-L-homocysteine, SAH in the cytosol. CbiD: Precorrin-6A synthase (EC 2.1.1.195), encoded by cbiD [ISG36_03855].
- Cobalt-precorrin 6B + S-Adenosyl-L-methionine, SAM <-> Cobalt-precorrin 7 + S-Adenosyl-L-homocysteine, SAH + CO2 in the cytosol. CbiT: Cobalt-precorrin-6Y C(15)-methyltransferase (EC 2.1.1.196), encoded by cbiT [ISG36_00710].
- S-Adenosyl-L-methionine, SAM + Cobalt-precorrin 7 -> S-Adenosyl-L-homocysteine, SAH + Cobalt-precorrin 8X + Intracellular proton, H+_c in the cytosol. CbiE: Cobalt precorrin 7 methyltransferase decarboxylase (EC 2.1.1.289), encoded by ISG36_RS07385 [ISG36_07305].
- Cobalt-precorrin 8X + 2 Intracellular proton, H+_c -> Cobyrinate in the cytosol. CbiC: Precorrin-8X methylmutase (EC 5.4.99.60), encoded by ISG36_RS01125 [ISG36_01090].
- Cobyrinate + 2 L-Glutamine + 2 ATP + 2 H2O -> cob(II)yrinate a,c-diamide + 2 L-Glutamate + 2 ADP + 2 Phosphate + 2 Intracellular proton, H+_c in the cytosol. CbiA: Cobyrinic acid a,c-diamide synthase, Cob(II)yrinate a,c-diamide synthase (glutamine-hydrolysing) (EC 6.3.5.11), encoded by cfbB [ISG36_07050].
- NADH + 2 cob(II)yrinate a,c-diamide -> Intracellular proton, H+_c + NAD+ + 2 Cob(I)yrinate a,c diamide in the cytosol. Cob(II)yrinic acid a,c-diamide reductase (EC 2.5.1.17), no gene assigned.
- ATP + Cob(I)yrinate a,c diamide -> Inorganic triphosphate + Adenosyl cobyrinate diamide, Adenosylcob(III)yrinic acid a,c-diamide in the cytosol. Cob(I)yrinic acid a,c-diamide adenosyltransferase (EC 2.5.1.17), no gene assigned.
- 4 ATP + 4 L-Glutamine + 4 H2O + Adenosyl cobyrinate diamide, Adenosylcob(III)yrinic acid a,c-diamide -> 4 ADP + 4 L-Glutamate + 4 Intracellular proton, H+_c + 4 Phosphate + Adenosyl cobyrinate hexaamide in the cytosol. CbiP: Adenosylcobyric acid synthase (glutamine-hydrolysing) (EC 6.3.5.10), encoded by cobQ [ISG36_03750].
- ATP + Adenosyl cobyrinate hexaamide + D-1-Aminopropan-2-ol O-phosphate -> Adenosyl cobinamide phosphate + ADP + Intracellular proton, H+_c + Phosphate in the cytosol. CbiB: Cobalamin biosynthesis protein (EC 6.3.1.10), encoded by cbiB [ISG36_06820].
- Adenosyl cobinamide phosphate + Guanosine 5'-triphosphate -> Adenosine-GDP-cobinamide + Diphosphate in the cytosol. CobU: Adenosyl cobinamide phosphate guanyltransferase (EC 2.7.7.62), encoded by ISG36_RS05645 [ISG36_05575].
- Adenosine-GDP-cobinamide + N1-(5-Phospho-alpha-D-ribosyl)-5-hydroxybenzimidazole <-> Guanosine 5'-monophosphate + 4 Intracellular proton, H+_c + Coalpha-[alpha-(5-hydroxybenzimidazolyl)]-Cobeta-adenosylcobamide 5'-phosphate in the cytosol. CobS: Adenosylcobalamin phosphate synthase, Cobalamin-5-phosphate synthase (EC 2.7.8.26), encoded by cobS [ISG36_05380].
- Coalpha-[alpha-(5-hydroxybenzimidazolyl)]-Cobeta-adenosylcobamide 5'-phosphate + H2O <-> Phosphate + Adenosylcobalamin-HBI in the cytosol. CobC(Z): Adenosylcobalamin 5' phosphate phosphatase (EC 3.1.3.73), encoded by cobZ [ISG36_05375].
- Cobalt-precorrin 5A + H2O <-> Cobalt-precorrin 5B + Acetaldehyde + Intracellular proton, H+_c in the cytosol. CbiG: Cobalamin biosynthesis protein, Cobalt precorrin 5a deacetylation (EC 3.7.1.12), encoded by ISG36_RS06885 [ISG36_06815].
- Cobalt-precorrin 6A + NADPH + Intracellular proton, H+_c <-> Cobalt-precorrin 6B + NADP+, coenzyme II in the cytosol. CbiJ: Precorrin-6X reductase (EC 1.3.1.54), no gene assigned.
- NADH + S-Adenosyl-L-methionine, SAM + 5-amino-1-(5-phospho-D-ribosyl)imidazole <-> NAD+ + Ammonia + formate + 5-hydroxybenzimidazole + Phosphate + Intracellular proton, H+_c + 5'-Deoxyadenosine, 5'-da + L-Methionine in the cytosol. BzaAB:5-hydroxybenzimidazole synthase (EC 4.1.99.23), encoded by thiC [ISG36_07455] and thiC [ISG36_07580].
- Nicotinate D-ribonucleotide + 5-hydroxybenzimidazole <-> Intracellular proton, H+_c + nicotinate, 3-pyridinecarboxylic acid + N1-(5-Phospho-alpha-D-ribosyl)-5-hydroxybenzimidazole in the cytosol. CobT: Nicotinate-nucleotide 5-hydroxybenzimidazole phosphoribosyltransferase (EC 2.4.2.21), encoded by cobT [ISG36_06895].
- ATP + L-Threonine -> CO2 + D-1-Aminopropan-2-ol O-phosphate + ADP in the cytosol. CobD: L threonine kinase/L threonine phosphate decarboxylase, encoded by hisC [ISG36_07655].